unknown_taxon_SEED_model (freiburgermsu/CommScores): Pyrimidine metabolism
Organism: an organism or community that the file does not name
75 reactions and 91 genes.
The model file names no subsystems; reactions are grouped by the subsystem or pathway that their identifiers have in BiGG, VMH, KEGG or MetaCyc, so a group may be only a fragment of its pathway.

1. ATP:CMP phosphotransferase (rxn00364_c0), EC 2.7.4.14, 2.7.4.25
   ATP + CMP + H+ <-> ADP + CDP  (cytosol)
   Genes: EA_S1_assembly.RAST.CDS.3692 or EA_S1_assembly.RAST.CDS.3692_mRNA

2. CDP phosphohydrolase (rxn00366_c0), EC 3.6.1.5, 3.6.1.6
   H2O + CDP -> Phosphate + CMP + 2 H+  (cytosol)
   Genes: EA_S1_assembly.RAST.CDS.4316 or EA_S1_assembly.RAST.CDS.4316_mRNA

3. 2'-Deoxycytidine diphosphate:oxidized-thioredoxin 2'-oxidoreductase (rxn06076_c0), EC 1.17.4.1
   CDP + trdrd -> H2O + dCDP + trdox  (cytosol)
   Genes: ((EA_S1_assembly.RAST.CDS.853 or EA_S1_assembly.RAST.CDS.853_mRNA) and (EA_S1_assembly.RAST.CDS.854 or EA_S1_assembly.RAST.CDS.854_mRNA)) or ((EA_S1_assembly.RAST.CDS.2488 or EA_S1_assembly.RAST.CDS.2488_mRNA) and (EA_S1_assembly.RAST.CDS.2489 or EA_S1_assembly.RAST.CDS.2489_mRNA)) or (EA_S1_assembly.RAST.CDS.2490 or EA_S1_assembly.RAST.CDS.2490_mRNA)

4. ATP dCDP phosphotransferase (rxn01673_c0), EC 2.7.4.6
   ATP + dCDP <-> ADP + dCTP  (cytosol)
   Genes: EA_S1_assembly.RAST.CDS.3100 or EA_S1_assembly.RAST.CDS.3100_mRNA

5. dCTP:cytidine 5'-phosphotransferase (rxn01705_c0), EC 2.7.1.48
   dCTP + Cytidine <-> CMP + H+ + dCDP  (cytosol)
   Genes: EA_S1_assembly.RAST.CDS.1781 or EA_S1_assembly.RAST.CDS.1781_mRNA

6. ATP dCMP phosphotransferase (rxn01219_c0), EC 2.7.4.14, 2.7.4.25
   ATP + H+ + dCMP <-> ADP + dCDP  (cytosol)
   Genes: EA_S1_assembly.RAST.CDS.3692 or EA_S1_assembly.RAST.CDS.3692_mRNA

7. dCTP:uridine 5'-phosphotransferase (rxn01674_c0), EC 2.7.1.48
   Uridine + dCTP <-> H+ + UMP + dCDP  (cytosol)
   Genes: EA_S1_assembly.RAST.CDS.1781 or EA_S1_assembly.RAST.CDS.1781_mRNA

8. dATP:uridine 5'-phosphotransferase (rxn01129_c0), EC 2.7.1.48
   dATP + Uridine <-> H+ + UMP + dADP  (cytosol)
   Genes: EA_S1_assembly.RAST.CDS.1781 or EA_S1_assembly.RAST.CDS.1781_mRNA

9. Uridine 5'-monophosphate phosphohydrolase (rxn00708_c0), EC 3.1.3.5
   H2O + UMP -> Phosphate + Uridine  (cytosol)
   Genes: EA_S1_assembly.RAST.CDS.1123 or (EA_S1_assembly.RAST.CDS.1123 or EA_S1_assembly.RAST.CDS.2795 or EA_S1_assembly.RAST.CDS.2795_mRNA)

10. dTTP:uridine 5'-phosphotransferase (rxn01516_c0), EC 2.7.1.48
   Uridine + TTP -> H+ + UMP + dTDP  (cytosol)
   Genes: EA_S1_assembly.RAST.CDS.1781 or EA_S1_assembly.RAST.CDS.1781_mRNA

11. dGTP:uridine 5'-phosphotransferase (rxn01370_c0), EC 2.7.1.48
   dGTP + Uridine <-> H+ + UMP + dGDP  (cytosol)
   Genes: EA_S1_assembly.RAST.CDS.1781 or EA_S1_assembly.RAST.CDS.1781_mRNA

12. ATP UMP phosphotransferase (rxn00119_c0), EC 2.7.4.14, 2.7.4.22, 2.7.4.4
   ATP + H+ + UMP <-> ADP + UDP  (cytosol)
   Genes: EA_S1_assembly.RAST.CDS.2431

13. dUTP:uridine 5'-phosphotransferase (rxn01679_c0), EC 2.7.1.48
   Uridine + dUTP <-> H+ + UMP + dUDP  (cytosol)
   Genes: EA_S1_assembly.RAST.CDS.1781 or EA_S1_assembly.RAST.CDS.1781_mRNA

14. ITP:uridine 5'-phosphotransferase (rxn00715_c0), EC 2.7.1.48
   ITP + Uridine <-> H+ + IDP + UMP  (cytosol)
   Genes: EA_S1_assembly.RAST.CDS.1781 or EA_S1_assembly.RAST.CDS.1781_mRNA

15. ITP:cytidine 5'-phosphotransferase (rxn00707_c0), EC 2.7.1.48
   ITP + Cytidine <-> CMP + H+ + IDP  (cytosol)
   Genes: EA_S1_assembly.RAST.CDS.1781 or EA_S1_assembly.RAST.CDS.1781_mRNA

16. dUTP:cytidine 5'-phosphotransferase (rxn01706_c0), EC 2.7.1.48
   dUTP + Cytidine <-> CMP + H+ + dUDP  (cytosol)
   Genes: EA_S1_assembly.RAST.CDS.1781 or EA_S1_assembly.RAST.CDS.1781_mRNA

17. ATP dUDP phosphotransferase (rxn01678_c0), EC 2.7.4.6
   ATP + dUDP <-> ADP + dUTP  (cytosol)
   Genes: EA_S1_assembly.RAST.CDS.3100 or EA_S1_assembly.RAST.CDS.3100_mRNA

18. dUTP nucleotidohydrolase (rxn01519_c0), EC 3.6.1.19, 3.6.1.23
   H2O + dUTP -> PPi + 2 H+ + dUMP  (cytosol)
   Genes: EA_S1_assembly.RAST.CDS.4295 or EA_S1_assembly.RAST.CDS.4295_mRNA

19. ATP dUMP phosphotransferase (rxn01517_c0), EC 2.7.4.4, 2.7.4.9
   ATP + H+ + dUMP <-> ADP + dUDP  (cytosol)
   Genes: EA_S1_assembly.RAST.CDS.677 or EA_S1_assembly.RAST.CDS.677_mRNA

20. 2 Deoxyuridine 5 monophosphate phosphohydrolase (rxn01521_c0), EC 3.1.3.5
   H2O + dUMP -> Phosphate + Deoxyuridine  (cytosol)
   Genes: EA_S1_assembly.RAST.CDS.1123 or (EA_S1_assembly.RAST.CDS.1123 or EA_S1_assembly.RAST.CDS.2795 or EA_S1_assembly.RAST.CDS.2795_mRNA)

21. ATP:deoxyuridine 5'-phosphotransferase (rxn01518_c0), EC 2.7.1.21
   ATP + Deoxyuridine -> ADP + H+ + dUMP  (cytosol)
   Genes: EA_S1_assembly.RAST.CDS.453 or EA_S1_assembly.RAST.CDS.453_mRNA

22. 5,10-Methylenetetrahydrofolate:dUMP C-methyltransferase (rxn01520_c0), EC 2.1.1.45
   5-10-Methylenetetrahydrofolate + dUMP -> dTMP + Dihydrofolate  (cytosol)
   Genes: EA_S1_assembly.RAST.CDS.2397 or EA_S1_assembly.RAST.CDS.2397_mRNA

23. Thymidylate 5'-phosphohydrolase (rxn01145_c0), EC 3.1.3.35, 3.1.3.5
   H2O + dTMP -> Phosphate + Thymidine  (cytosol)
   Genes: EA_S1_assembly.RAST.CDS.1123 or (EA_S1_assembly.RAST.CDS.1123 or EA_S1_assembly.RAST.CDS.2795 or EA_S1_assembly.RAST.CDS.2795_mRNA)

24. thymidine phosphate deoxy alpha D ribosyltransferase (rxn01146_c0), EC 2.4.2.2, 2.4.2.4
   Phosphate + Thymidine <-> Thymine + deoxyribose-1-phosphate  (cytosol)
   Genes: EA_S1_assembly.RAST.CDS.1309 or EA_S1_assembly.RAST.CDS.1309_mRNA

25. deoxyuridine:orthophosphate 2-deoxy-D-ribosyltransferase (rxn01799_c0), EC 2.4.2.1, 2.4.2.23, 2.4.2.3
   Phosphate + Deoxyuridine <-> Uracil + deoxyribose-1-phosphate  (cytosol)
   Genes: EA_S1_assembly.RAST.CDS.1307 or EA_S1_assembly.RAST.CDS.1307_mRNA or EA_S1_assembly.RAST.CDS.2018 or EA_S1_assembly.RAST.CDS.2018_mRNA

26. UMP diphosphate phospho alpha D ribosyltransferase (rxn00711_c0), EC 2.4.2.9
   Uracil + PRPP -> PPi + H+ + UMP  (cytosol)
   Genes: EA_S1_assembly.RAST.CDS.2800 or EA_S1_assembly.RAST.CDS.2800_mRNA

27. Uridine ribohydrolase (rxn00797_c0), EC 3.2.2.3, 3.2.2.8
   H2O + Uridine <-> Uracil + D-Ribose  (cytosol)
   Genes: EA_S1_assembly.RAST.CDS.2831 or EA_S1_assembly.RAST.CDS.2831_mRNA

28. Uridine phosphate alpha D ribosyltransferase (rxn01366_c0), EC 2.4.2.2, 2.4.2.3
   Phosphate + Uridine <-> Uracil + Ribose 1-phosphate  (cytosol)
   Genes: EA_S1_assembly.RAST.CDS.4165 or EA_S1_assembly.RAST.CDS.4165_mRNA

29. uracil FMNH2 oxygen oxidoreductase uracil hydroxylating ring opening (rxn16776_c0), EC 1.14.99.46
   O2 + Uracil + FMNH2 -> FMN + (2Z)-3-(carbamoylamino)prop-2-eneperoxoic acid  (cytosol)
   Genes: EA_S1_assembly.RAST.CDS.743 or EA_S1_assembly.RAST.CDS.743_mRNA

30. (Z)-3-ureidoacrylate-peracid amidohydrolase (rxn16794_c0), EC 3.5.1.-, 3.5.1.110
   H2O + (2Z)-3-(carbamoylamino)prop-2-eneperoxoic acid <-> H+ + Carbamate + (2Z)-3-aminoprop-2-eneperoxoic acid  (cytosol)
   Genes: EA_S1_assembly.RAST.CDS.744 or EA_S1_assembly.RAST.CDS.744_mRNA

31. Cytidine ribohydrolase (rxn01541_c0), EC 3.2.2.3, 3.2.2.8
   H2O + Cytidine <-> D-Ribose + Cytosine  (cytosol)
   Genes: EA_S1_assembly.RAST.CDS.2831 or EA_S1_assembly.RAST.CDS.2831_mRNA

32. Cytosine aminohydrolase (rxn00717_c0), EC 3.5.4.1
   H2O + H+ + Cytosine -> NH3 + Uracil  (cytosol)
   Genes: EA_S1_assembly.RAST.CDS.3544 or EA_S1_assembly.RAST.CDS.3544_mRNA or EA_S1_assembly.RAST.CDS.52 or EA_S1_assembly.RAST.CDS.52_mRNA or EA_S1_assembly.RAST.CDS.55 or EA_S1_assembly.RAST.CDS.55_mRNA

33. Cytidine 5 monophosphate phosphoribohydrolase (rxn00362_c0), EC 3.2.2.10
   H2O + CMP <-> ribose-5-phosphate + Cytosine  (cytosol)
   Genes: EA_S1_assembly.RAST.CDS.2418 or EA_S1_assembly.RAST.CDS.2418_mRNA

34. ATP:thymidine 5'-phosphotransferase (rxn01143_c0), EC 2.7.1.21
   ATP + Thymidine -> ADP + H+ + dTMP  (cytosol)
   Genes: EA_S1_assembly.RAST.CDS.453 or EA_S1_assembly.RAST.CDS.453_mRNA

35. ATP:dTMP phosphotransferase (rxn01513_c0), EC 2.7.4.12, 2.7.4.13, 2.7.4.9
   ATP + H+ + dTMP <-> ADP + dTDP  (cytosol)
   Genes: EA_S1_assembly.RAST.CDS.677 or EA_S1_assembly.RAST.CDS.677_mRNA

36. ATP dTDP phosphotransferase (rxn01512_c0), EC 2.7.4.6
   ATP + dTDP <-> ADP + TTP  (cytosol)
   Genes: EA_S1_assembly.RAST.CDS.3100 or EA_S1_assembly.RAST.CDS.3100_mRNA

37. dTTP:cytidine 5'-phosphotransferase (rxn01515_c0), EC 2.7.1.48
   TTP + Cytidine -> CMP + H+ + dTDP  (cytosol)
   Genes: EA_S1_assembly.RAST.CDS.1781 or EA_S1_assembly.RAST.CDS.1781_mRNA

38. dGTP:cytidine 5'-phosphotransferase (rxn01510_c0), EC 2.7.1.48
   dGTP + Cytidine <-> CMP + H+ + dGDP  (cytosol)
   Genes: EA_S1_assembly.RAST.CDS.1781 or EA_S1_assembly.RAST.CDS.1781_mRNA

39. UTP:uridine 5'-phosphotransferase (rxn00712_c0), EC 2.7.1.48
   UTP + Uridine -> UDP + H+ + UMP  (cytosol)
   Genes: EA_S1_assembly.RAST.CDS.1781 or EA_S1_assembly.RAST.CDS.1781_mRNA

40. GTP:uridine 5'-phosphotransferase (rxn00713_c0), EC 2.7.1.48
   GTP + Uridine -> GDP + H+ + UMP  (cytosol)
   Genes: EA_S1_assembly.RAST.CDS.1781 or EA_S1_assembly.RAST.CDS.1781_mRNA

41. ATP:uridine 5'-phosphotransferase (rxn00709_c0), EC 2.7.1.48
   ATP + Uridine -> ADP + H+ + UMP  (cytosol)
   Genes: EA_S1_assembly.RAST.CDS.1781 or EA_S1_assembly.RAST.CDS.1781_mRNA

42. dATP:cytidine 5'-phosphotransferase (rxn01128_c0), EC 2.7.1.48
   dATP + Cytidine <-> CMP + H+ + dADP  (cytosol)
   Genes: EA_S1_assembly.RAST.CDS.1781 or EA_S1_assembly.RAST.CDS.1781_mRNA

43. dCTP aminohydrolase (rxn01672_c0), EC 3.5.4.13
   H2O + H+ + dCTP -> NH3 + dUTP  (cytosol)
   Genes: EA_S1_assembly.RAST.CDS.1780 or EA_S1_assembly.RAST.CDS.1780_mRNA

44. NADPH oxidized thioredoxin oxidoreductase (rxn05289_c0), EC 1.6.4.5, 1.8.1.9
   NADPH + H+ + trdox <-> NADP + trdrd  (cytosol)
   Genes: EA_S1_assembly.RAST.CDS.3711 or EA_S1_assembly.RAST.CDS.3711_mRNA

45. 2 Deoxyuridine 5 triphosphate oxydized thioredoxin 2 oxidoreductase (rxn05235_c0), EC 1.17.4.2
   CTP + trdrd -> H2O + dCTP + trdox  (cytosol)
   Genes: EA_S1_assembly.RAST.CDS.1507 or EA_S1_assembly.RAST.CDS.1507_mRNA

46. 2 Deoxyuridine 5 triphosphate oxydized thioredoxin 2 oxidoreductase (rxn05236_c0), EC 1.17.4.2
   UTP + trdrd -> H2O + dUTP + trdox  (cytosol)
   Genes: EA_S1_assembly.RAST.CDS.1507 or EA_S1_assembly.RAST.CDS.1507_mRNA

47. 2 Deoxyuridine 5 diphosphate oxidized thioredoxin 2 oxidoreductase (rxn06075_c0), EC 1.17.4.1
   UDP + trdrd -> H2O + dUDP + trdox  (cytosol)
   Genes: ((EA_S1_assembly.RAST.CDS.853 or EA_S1_assembly.RAST.CDS.853_mRNA) and (EA_S1_assembly.RAST.CDS.854 or EA_S1_assembly.RAST.CDS.854_mRNA)) or ((EA_S1_assembly.RAST.CDS.2488 or EA_S1_assembly.RAST.CDS.2488_mRNA) and (EA_S1_assembly.RAST.CDS.2489 or EA_S1_assembly.RAST.CDS.2489_mRNA)) or (EA_S1_assembly.RAST.CDS.2490 or EA_S1_assembly.RAST.CDS.2490_mRNA)

48. ATP CDP phosphotransferase (rxn00409_c0), EC 2.7.4.6
   ATP + CDP <-> ADP + CTP  (cytosol)
   Genes: EA_S1_assembly.RAST.CDS.3100 or EA_S1_assembly.RAST.CDS.3100_mRNA

49. CTP aminohydrolase (rxn00407_c0), EC 3.5.4.13
   H2O + CTP + H+ -> NH3 + UTP  (cytosol)
   Genes: EA_S1_assembly.RAST.CDS.1780 or EA_S1_assembly.RAST.CDS.1780_mRNA

50. Uridine triphosphate pyrophosphohydrolase (rxn00463_c0), EC 3.6.1.19, 3.6.1.8
   H2O + UTP -> PPi + 2 H+ + UMP  (cytosol)
   Genes: EA_S1_assembly.RAST.CDS.1146 or EA_S1_assembly.RAST.CDS.1146_mRNA

51. UTP L glutamine amido ligase ADP forming (rxn00412_c0), EC 6.3.4.2
   H2O + ATP + L-Glutamine + UTP -> ADP + Phosphate + L-Glutamate + CTP + 2 H+  (cytosol)
   Genes: EA_S1_assembly.RAST.CDS.1144 or EA_S1_assembly.RAST.CDS.1144_mRNA or EA_S1_assembly.RAST.CDS.2906 or EA_S1_assembly.RAST.CDS.2906_mRNA

52. CTP diphosphohydrolase diphosphate forming (rxn00367_c0), EC 3.6.1.-, 3.6.1.65, 3.6.1.8
   H2O + CTP -> PPi + CMP + 2 H+  (cytosol)
   Genes: EA_S1_assembly.RAST.CDS.1146 or EA_S1_assembly.RAST.CDS.1146_mRNA

53. UTP:ammonia ligase(ADP-forming) (rxn00410_c0), EC 6.3.4.2
   ATP + NH3 + UTP -> ADP + Phosphate + CTP + 2 H+  (cytosol)
   Genes: EA_S1_assembly.RAST.CDS.1144 or EA_S1_assembly.RAST.CDS.1144_mRNA or EA_S1_assembly.RAST.CDS.2906 or EA_S1_assembly.RAST.CDS.2906_mRNA

54. UTP:cytidine 5'-phosphotransferase (rxn00368_c0), EC 2.7.1.48
   UTP + Cytidine -> UDP + CMP + H+  (cytosol)
   Genes: EA_S1_assembly.RAST.CDS.1781 or EA_S1_assembly.RAST.CDS.1781_mRNA

55. ATP UDP phosphotransferase (rxn00117_c0), EC 2.7.4.6
   ATP + UDP <-> ADP + UTP  (cytosol)
   Genes: EA_S1_assembly.RAST.CDS.3100 or EA_S1_assembly.RAST.CDS.3100_mRNA

56. ATP 2 deoxy 5 hydroxymethylcytidine 5 diphosphate phosphotransferase (rxn00107_c0), EC 2.7.4.6
   ATP + 2'-Deoxy-5-hydroxymethylcytidine-5'-diphosphate -> ADP + 2'-Deoxy-5-hydroxymethylcytidine-5'-triphosphate  (cytosol)
   Genes: EA_S1_assembly.RAST.CDS.3100 or EA_S1_assembly.RAST.CDS.3100_mRNA

57. 2'-Deoxycytidine 5'-monophosphate phosphohydrolase (rxn01218_c0), EC 3.1.3.-, 3.1.3.5
   H2O + dCMP -> Phosphate + Deoxycytidine  (cytosol)
   Genes: EA_S1_assembly.RAST.CDS.1123 or (EA_S1_assembly.RAST.CDS.1123 or EA_S1_assembly.RAST.CDS.2795 or EA_S1_assembly.RAST.CDS.2795_mRNA)

58. Deoxycytidine aminohydrolase (rxn01800_c0), EC 3.5.4.14, 3.5.4.5
   H2O + H+ + Deoxycytidine -> NH3 + Deoxyuridine  (cytosol)
   Genes: EA_S1_assembly.RAST.CDS.3735 or EA_S1_assembly.RAST.CDS.3735_mRNA

59. Orotidine 5 phosphate diphosphate phospho alpha D ribosyl transferase (rxn01362_c0), EC 2.4.2.10
   PRPP + Orotate -> PPi + H+ + Orotidylic acid  (cytosol)
   Genes: EA_S1_assembly.RAST.CDS.4291 or EA_S1_assembly.RAST.CDS.4291_mRNA

60. orotidine 5 phosphate carboxy lyase UMP forming (rxn00710_c0), EC 4.1.1.23
   H+ + Orotidylic acid -> CO2 + UMP  (cytosol)
   Genes: EA_S1_assembly.RAST.CDS.402 or EA_S1_assembly.RAST.CDS.402_mRNA

61. (S)-Dihydroorotate amidohydrolase (rxn01465_c0), EC 3.5.2.3
   H2O + S-Dihydroorotate <-> H+ + N-Carbamoyl-L-aspartate  (cytosol)
   Genes: EA_S1_assembly.RAST.CDS.692 or EA_S1_assembly.RAST.CDS.692_mRNA

62. 2',3'-Cyclic CMP 3'-nucleotidohydrolase (rxn02762_c0), EC 3.1.4.16
   H2O + 2',3'-Cyclic CMP -> H+ + 3'-CMP  (cytosol)
   Genes: EA_S1_assembly.RAST.CDS.1580

63. Cytidine-5'-monophosphate phosphohydrolase (rxn00363_c0), EC 3.1.3.5, 3.1.3.91
   H2O + CMP -> Phosphate + Cytidine  (cytosol)
   Genes: EA_S1_assembly.RAST.CDS.1123 or (EA_S1_assembly.RAST.CDS.1123 or EA_S1_assembly.RAST.CDS.2795 or EA_S1_assembly.RAST.CDS.2795_mRNA)

64. GTP:cytidine 5'-phosphotransferase (rxn00369_c0), EC 2.7.1.-, 2.7.1.48
   GTP + Cytidine -> GDP + CMP + H+  (cytosol)
   Genes: EA_S1_assembly.RAST.CDS.1781 or EA_S1_assembly.RAST.CDS.1781_mRNA

65. ATP:cytidine 5'-phosphotransferase (rxn00365_c0), EC 2.7.1.-, 2.7.1.213, 2.7.1.48
   ATP + Cytidine -> ADP + CMP + H+  (cytosol)
   Genes: EA_S1_assembly.RAST.CDS.1781 or EA_S1_assembly.RAST.CDS.1781_mRNA

66. Cytidine aminohydrolase (rxn01368_c0), EC 3.5.4.5
   H2O + H+ + Cytidine -> NH3 + Uridine  (cytosol)
   Genes: EA_S1_assembly.RAST.CDS.3735 or EA_S1_assembly.RAST.CDS.3735_mRNA

67. 2',3'-Cyclic UMP 3'-nucleotidohydrolase (rxn02522_c0), EC 3.1.4.16
   H2O + 2',3'-Cyclic UMP -> H+ + 3'-UMP  (cytosol)
   Genes: EA_S1_assembly.RAST.CDS.1580

68. 5-Methylcytosine aminohydrolase (rxn01025_c0), EC 3.5.4.1
   H2O + H+ + 5-Methylcytosine -> NH3 + Thymine  (cytosol)
   Genes: EA_S1_assembly.RAST.CDS.3544 or EA_S1_assembly.RAST.CDS.3544_mRNA or EA_S1_assembly.RAST.CDS.52 or EA_S1_assembly.RAST.CDS.52_mRNA or EA_S1_assembly.RAST.CDS.55 or EA_S1_assembly.RAST.CDS.55_mRNA

69. UDP phosphohydrolase (rxn00116_c0), EC 3.6.1.5, 3.6.1.6
   H2O + UDP -> Phosphate + 2 H+ + UMP  (cytosol)
   Genes: EA_S1_assembly.RAST.CDS.4316 or EA_S1_assembly.RAST.CDS.4316_mRNA

70. hydrogen carbonate L glutamine amido ligase ADP forming carbamate phosphorylating (rxn00414_c0), EC 6.3.5.5
   H2O + 2 ATP + L-Glutamine + H2CO3 -> 2 ADP + Phosphate + L-Glutamate + 2 H+ + Carbamoylphosphate  (cytosol)
   Genes: (EA_S1_assembly.RAST.CDS.1264 or EA_S1_assembly.RAST.CDS.1264_mRNA) and (EA_S1_assembly.RAST.CDS.1263 or EA_S1_assembly.RAST.CDS.1263_mRNA)

71. Carbamoyl-phosphate:L-aspartate carbamoyltransferase (rxn01018_c0), EC 2.1.3.2
   L-Aspartate + Carbamoylphosphate -> Phosphate + H+ + N-Carbamoyl-L-aspartate  (cytosol)
   Genes: (EA_S1_assembly.RAST.CDS.1360 or EA_S1_assembly.RAST.CDS.1360_mRNA or EA_S1_assembly.RAST.CDS.1942 or EA_S1_assembly.RAST.CDS.1942_mRNA) or (EA_S1_assembly.RAST.CDS.1361 or EA_S1_assembly.RAST.CDS.1361_mRNA)

72. Ureidoacrylate amidohydrolase (rxn16826_c0), EC 3.5.1.110
   H2O + (2Z)-3-(carbamoylamino)prop-2-enoate -> H+ + Carbamate + (2Z)-3-aminoprop-2-enoate  (cytosol)
   Genes: EA_S1_assembly.RAST.CDS.744 or EA_S1_assembly.RAST.CDS.744_mRNA

73. R09983 (rxn16829_c0), EC 3.5.1.-
   H2O + H+ + (2Z)-3-aminoprop-2-enoate <-> NH3 + 3-Oxopropanoate  (cytosol)
   Genes: EA_S1_assembly.RAST.CDS.746 or EA_S1_assembly.RAST.CDS.746_mRNA

74. 3 hydroxypropionate NADP plus oxidoreductase (rxn16149_c0), EC 1.1.1.-, 1.1.1.298
   NADP + Hydracrylic acid <-> NADPH + H+ + 3-Oxopropanoate  (cytosol)
   Genes: EA_S1_assembly.RAST.CDS.99 and (EA_S1_assembly.RAST.CDS.747 or EA_S1_assembly.RAST.CDS.747_mRNA)

75. R09982 (rxn16828_c0)
   (2Z)-3-aminoprop-2-enoate -> (2Z)-3-aminoprop-2-eneperoxoic acid  (cytosol)
   Genes: EA_S1_assembly.RAST.CDS.745

Genes: EA_S1_assembly.RAST.CDS.3692, EA_S1_assembly.RAST.CDS.3692_mRNA, EA_S1_assembly.RAST.CDS.3100, EA_S1_assembly.RAST.CDS.3100_mRNA, EA_S1_assembly.RAST.CDS.1781, EA_S1_assembly.RAST.CDS.1781_mRNA, EA_S1_assembly.RAST.CDS.1123, EA_S1_assembly.RAST.CDS.2795, EA_S1_assembly.RAST.CDS.2795_mRNA, EA_S1_assembly.RAST.CDS.1507, EA_S1_assembly.RAST.CDS.1507_mRNA, EA_S1_assembly.RAST.CDS.402, EA_S1_assembly.RAST.CDS.402_mRNA, EA_S1_assembly.RAST.CDS.3544, EA_S1_assembly.RAST.CDS.3544_mRNA, EA_S1_assembly.RAST.CDS.52, EA_S1_assembly.RAST.CDS.52_mRNA, EA_S1_assembly.RAST.CDS.55, EA_S1_assembly.RAST.CDS.55_mRNA, EA_S1_assembly.RAST.CDS.4291, EA_S1_assembly.RAST.CDS.4291_mRNA, EA_S1_assembly.RAST.CDS.692, EA_S1_assembly.RAST.CDS.692_mRNA, EA_S1_assembly.RAST.CDS.1580, EA_S1_assembly.RAST.CDS.1146, EA_S1_assembly.RAST.CDS.1146_mRNA, EA_S1_assembly.RAST.CDS.1309, EA_S1_assembly.RAST.CDS.1309_mRNA, EA_S1_assembly.RAST.CDS.453, EA_S1_assembly.RAST.CDS.453_mRNA, EA_S1_assembly.RAST.CDS.4316, EA_S1_assembly.RAST.CDS.4316_mRNA, EA_S1_assembly.RAST.CDS.2800, EA_S1_assembly.RAST.CDS.2800_mRNA, EA_S1_assembly.RAST.CDS.2831, EA_S1_assembly.RAST.CDS.2831_mRNA, EA_S1_assembly.RAST.CDS.1144, EA_S1_assembly.RAST.CDS.1144_mRNA, EA_S1_assembly.RAST.CDS.2906, EA_S1_assembly.RAST.CDS.2906_mRNA, EA_S1_assembly.RAST.CDS.1360, EA_S1_assembly.RAST.CDS.1360_mRNA, EA_S1_assembly.RAST.CDS.1942, EA_S1_assembly.RAST.CDS.1942_mRNA, EA_S1_assembly.RAST.CDS.1361, EA_S1_assembly.RAST.CDS.1361_mRNA, EA_S1_assembly.RAST.CDS.1780, EA_S1_assembly.RAST.CDS.1780_mRNA, EA_S1_assembly.RAST.CDS.1264, EA_S1_assembly.RAST.CDS.1264_mRNA, EA_S1_assembly.RAST.CDS.1263, EA_S1_assembly.RAST.CDS.1263_mRNA, EA_S1_assembly.RAST.CDS.4165, EA_S1_assembly.RAST.CDS.4165_mRNA, EA_S1_assembly.RAST.CDS.677, EA_S1_assembly.RAST.CDS.677_mRNA, EA_S1_assembly.RAST.CDS.3735, EA_S1_assembly.RAST.CDS.3735_mRNA, EA_S1_assembly.RAST.CDS.2418, EA_S1_assembly.RAST.CDS.2418_mRNA, EA_S1_assembly.RAST.CDS.853, EA_S1_assembly.RAST.CDS.853_mRNA, EA_S1_assembly.RAST.CDS.854, EA_S1_assembly.RAST.CDS.854_mRNA, EA_S1_assembly.RAST.CDS.2488, EA_S1_assembly.RAST.CDS.2488_mRNA, EA_S1_assembly.RAST.CDS.2489, EA_S1_assembly.RAST.CDS.2489_mRNA, EA_S1_assembly.RAST.CDS.2490, EA_S1_assembly.RAST.CDS.2490_mRNA, EA_S1_assembly.RAST.CDS.2431, EA_S1_assembly.RAST.CDS.1307, EA_S1_assembly.RAST.CDS.1307_mRNA, EA_S1_assembly.RAST.CDS.2018, EA_S1_assembly.RAST.CDS.2018_mRNA, EA_S1_assembly.RAST.CDS.4295, EA_S1_assembly.RAST.CDS.4295_mRNA, EA_S1_assembly.RAST.CDS.3711, EA_S1_assembly.RAST.CDS.3711_mRNA, EA_S1_assembly.RAST.CDS.2397, EA_S1_assembly.RAST.CDS.2397_mRNA, EA_S1_assembly.RAST.CDS.744, EA_S1_assembly.RAST.CDS.744_mRNA, EA_S1_assembly.RAST.CDS.743, EA_S1_assembly.RAST.CDS.743_mRNA, EA_S1_assembly.RAST.CDS.746, EA_S1_assembly.RAST.CDS.746_mRNA, EA_S1_assembly.RAST.CDS.99, EA_S1_assembly.RAST.CDS.747, EA_S1_assembly.RAST.CDS.747_mRNA, EA_S1_assembly.RAST.CDS.745